A KEGG organism pathway
Organism: Legionella pneumophila subsp. pneumophila Philadelphia 1 (serogroup 1) (Prokaryotes > Bacteria > other Gammaproteobacteria > Legionella)
Genes are placed on KEGG's reference pathway by orthology. The organism may not use every step.

Interactions and regulation (reference wiring, genes placed by orthology)
* Key: -> activation, -| inhibition, => induced expression, =| repressed expression, --- binding, -+- dissociation, ..> indirect effect, -/- lost interaction, ... state change.
* Lipopolysaccharide is linked to the complex of lpg0773 [wzt] + rfbA (relation type not given)
* Spermidine/Putrescine is linked to the complex of lpg1141 [potA] + potB + potC + lpg1138 [potD] (relation type not given)
* Lipoprotein is linked to the complex of lpg2284 [lolD]/lpg0849 [lolD] + lpg0850 [lolC_E_F]/lpg2285 [lolC_E_F] (relation type not given)
* Lipopolysaccharide is linked to the complex of lpg0836 [lptB] + lpg2629 [lptG] + lpg2630 [lptF] (relation type not given)
* Heme is linked to the complex of ccmA + ccmB + ccmC (relation type not given)
* D-Methionine is linked to the complex of metN + metI + lpg1835 [metQ] (relation type not given)
* Phospholipid is linked to the complex of lpg2046 [mlaF]/lpg0841 [mlaF] + lpg2047 [mlaE]/lpg0842 [mlaE] + lpg0844 [mlaC] + lpg2045 [mlaD]/lpg0843 [mlaD] + rsbV (relation type not given)
* sn-Glycerol 3-phosphate is linked to the complex of ugpC + ugpE + ugpA + ugpB (relation type not given)

Genes
* lpg1138: spermidine/putrescine-binding periplasmic protein PotD [K11069]
* potC (lpg1139): spermidine/putrescine ABC transporter permease protein PotC [K11070]
* potB (lpg1140): spermidine/putrescine ABC transporter permease protein PotB [K11071]
* lpg1141: spermidine/putrescine ABC transporter, ATP-binding protein PotA [K11072; EC 7.6.2.11]
* lpg0844: signal peptide protein, toluene tolerance protein Ttg2D [K07323]
* lpg2045: ABC transport system periplasmic substrate binding protein [K02067]
* lpg0843: toluene tolerance protein Ttg2C [K02067]
* lpg2047: ABC transporter, permease [K02066]
* lpg0842: toluene tolerance protein Ttg2B [K02066]
* rsbV (lpg0845): hypothetical protein [K07122]
* lpg2046: ABC transporter, ATP binding protein [K02065]
* lpg0841: toluene tolerance ABC transporter, ATP binding protein Ttg2A [K02065]
* ugpB (lpg2273): glycerol-3-phosphate binding periplasmic protein [K05813]
* ugpA (lpg1731): sn-glycerol-3-phosphate transmembrane ABC transporter [K05814]
* ugpE (lpg1730): sn-glycerol-3-phosphate transmembrane ABC transporter [K05815]
* ugpC (lpg1729): sn-glycerol-3-phosphate transport, ATP binding protein [K05816; EC 7.6.2.10]
* lpg1835: 29 kDa immunogenic protein [K02073]
* metI (lpg1834): ATP binding protein, permease protein [K02072]
* metN (lpg1833): D-methionine transport ATP binding protein MetN [K02071]
* rfbA (lpg0772): polysaccharide ABC transporter, permease protein [K09690]
* lpg0773: polysaccharide ABC transporter, ATP binding protein [K09691; EC 7.5.2.14]
* lpg0850: ABC transporter, permease protein [K09808]
* lpg2285: lipoprotein ABC transporter [K09808]
* lpg2284: ABC transporter, ATP binding protein [K09810; EC 7.6.2.-]
* lpg0849: ABC transporter, ATP binding protein [K09810; EC 7.6.2.-]
* lpg0859: cytochrome c-type biogenesis protein CcmD [K02196]
* ccmC (lpg0858): heme exporter protein CcmC [K02195]
* ccmB (lpg0857): heme exporter protein CcmB [K02194]
* ccmA (lpg0856): heme exporter protein CcmA [K02193; EC 7.6.2.5]
* lpg2630: permease [K07091]
* lpg2629: permease [K11720]
* lpg0836: ABC transporter, ATP binding protein [K06861; EC 7.5.2.5]
* ftsX (lpg2668): cell division ATP transporter FtsX [K09811]
* ftsE (lpg2669): cell division ATP transporter FtsE [K09812]
* lpg1819: ABC transporter, ATP binding/permease protein MsbA [K11085; EC 7.5.2.6]
* lpg2063: ABC transporter, ATP binding transmembrane protein [K24821]
* lpg2064: ATP-binding transmembrane ABC transporter [K24821]
* lpg1515: toxin secretion ATP binding protein [K12541]

This pathway is ABC transporters - Legionella pneumophila subsp. pneumophila Philadelphia 1 (serogroup 1).
KEGG pathway lpn02010
Class: Environmental Information Processing > Membrane transport

The ATP-binding cassette (ABC) transporters form one of the largest known protein families, and are widespread in bacteria, archaea, and eukaryotes. They couple ATP hydrolysis to active transport of a wide variety of substrates such as ions, sugars, lipids, sterols, peptides, proteins, and drugs. The structure of a prokaryotic ABC transporter usually consists of three components; typically two integral membrane proteins each having six transmembrane segments, two peripheral proteins that bind and hydrolyze ATP, and a periplasmic (or lipoprotein) substrate-binding protein. Many of the genes for the three components form operons as in fact observed in many bacterial and archaeal genomes. On the other hand, in a typical eukaryotic ABC transporter, the membrane spanning protein and the ATP-binding protein are fused, forming a multi-domain protein with the membrane-spanning domain (MSD) and the nucleotide-binding domain (NBD).
